Phosphatidylcholine Biosynthesis PC(22:1(13Z)/20:3(5Z,8Z,11Z)) (PW132851)

Organism: Mus musculus
Category: Metabolic
Propagated by homology from PW015710

Description
Phosphatidylcholines (PC) are a class of phospholipids that incorporate a phosphocholine headgroup into a diacylglycerol backbone. They are the most abundant phospholipid in eukaryotic cell membranes and has both structural and signalling roles. In eukaryotes, there exist two phosphatidylcholine biosynthesis pathways: the Kennedy pathway and the methylation pathway. The Kennedy pathway begins with the direct phosphorylation of free choline into phosphocholine followed by conversion into CDP-choline and subsequently phosphatidylcholine. It is the major synthesis route in animals. The methylation pathway involves the 3 successive methylations of phosphatidylethanolamine to form phosphatidylcholine. The first reaction of the Kennedy pathway involves the cytosol-localized enzyme choline/ethanolamine kinase catalyzing the conversion of choline into phosphocholine. Second, choline-phosphate cytidylyltransferase, localized to the endoplasmic reticulum membrane, catalyzes the conversion of phosphocholine to CDP-choline. Last, choline/ethanolaminephosphotransferase catalyzes phosphatidylcholine biosynthesis from CDP-choline. It requires either magnesium or manganese ions as cofactors. A parallel Kennedy pathway forms phosphatidylethanolamine from ethanolamine - the only difference being a different enzyme, ethanolamine-phosphate cytidylyltransferase, catalyzing the second step. Phosphatidylethanolamine is also synthesized from phosphatidylserine in the mitochondrial membrane by phosphatidylserine decarboxylase. Phosphatidylethanolamine funnels into the methylation pathway in which phosphatidylethanolamine N-methyltransferase (PEMT) then catalyzes three sequential N-methylation steps to convert phosphatidylethanolamine to phosphatidylcholine. PEMT uses S-adenosyl-L-methionine as a methyl donor.

Reactions among these elements
1. Ethanolamine + Adenosine triphosphate => O-Phosphoethanolamine + Adenosine diphosphate + Hydrogen Ion; catalysed by Choline/ethanolamine kinase (Chka)
2. Cytidine triphosphate + O-Phosphoethanolamine => Pyrophosphate + CDP-ethanolamine; catalysed by Ethanolamine-phosphate cytidylyltransferase (Pcyt2)
3. CDP-ethanolamine + DG(22:1(13Z)/20:3(5Z,8Z,11Z)/0:0) => Cytidine monophosphate + PE(22:1(13Z)/20:3(5Z,8Z,11Z)); catalysed by Choline/ethanolaminephosphotransferase
4. S-Adenosylmethionine + PE(22:1(13Z)/20:3(5Z,8Z,11Z)) => S-Adenosylhomocysteine + PE-NMe(22:1(13Z)/20:3(5Z,8Z,11Z)); catalysed by Phosphatidylethanolamine N-methyltransferase
5. PE-NMe(22:1(13Z)/20:3(5Z,8Z,11Z)) + S-Adenosylmethionine => PE-NMe2(22:1(13Z)/20:3(5Z,8Z,11Z)) + S-Adenosylhomocysteine; catalysed by Phosphatidylethanolamine N-methyltransferase
6. S-Adenosylmethionine + PE-NMe2(22:1(13Z)/20:3(5Z,8Z,11Z)) => S-Adenosylhomocysteine + PC(22:1(13Z)/20:3(5Z,8Z,11Z)); catalysed by Phosphatidylethanolamine N-methyltransferase
7. Choline + Adenosine triphosphate => Phosphorylcholine + Adenosine diphosphate; catalysed by Choline/ethanolamine kinase (Chka)
8. Phosphorylcholine + Cytidine triphosphate + Hydrogen Ion => CDP-Choline + Pyrophosphate; catalysed by Choline-phosphate cytidylyltransferase (Pcyt1a)
9. CDP-Choline + DG(22:1(13Z)/20:3(5Z,8Z,11Z)/0:0) => Cytidine monophosphate + Hydrogen Ion + PC(22:1(13Z)/20:3(5Z,8Z,11Z)); catalysed by Choline/ethanolaminephosphotransferase
10. PS(22:1(13Z)/20:3(5Z,8Z,11Z)) => PE(22:1(13Z)/20:3(5Z,8Z,11Z)) + Carbon dioxide; catalysed by Phosphatidylserine decarboxylase

Proteins
Ethanolamine-phosphate cytidylyltransferase (Pcyt2, Q922E4); Phosphatidylethanolamine N-methyltransferase (Pemt, Q61907); Phosphatidylethanolamine N-methyltransferase (Pemt, Q8R0I1); Choline-phosphate cytidylyltransferase; Choline/ethanolamine kinase; Choline/EthanolaminePhosphoTransferase

Genes in the diagram
Chka, Cept1

Metabolites
Adenosine diphosphate; Adenosine triphosphate; Carbon dioxide; CDP-Choline; CDP-ethanolamine; Choline; Cytidine monophosphate; Cytidine triphosphate; DG(22:1(13Z)/20:3(5Z,8Z,11Z)/0:0); Ethanolamine; Hydrogen Ion; O-Phosphoethanolamine; PC(22:1(13Z)/20:3(5Z,8Z,11Z)); PE(22:1(13Z)/20:3(5Z,8Z,11Z)); PE-NMe(22:1(13Z)/20:3(5Z,8Z,11Z)); PE-NMe2(22:1(13Z)/20:3(5Z,8Z,11Z)); Phosphorylcholine; PS(22:1(13Z)/20:3(5Z,8Z,11Z)); Pyrophosphate; S-Adenosylhomocysteine; S-Adenosylmethionine